Organism: Homo sapiens
Category: Metabolite Pathway / Metabolic

Summary
A triglyceride (TG, triacylglycerol, TAG, or triacylglyceride) is an ester derived from glycerol and three fatty acids. Triglycerides are the main constituents of body fat in humans and other animals, as well as vegetable fat. They are also present in the blood to enable the bidirectional transference of adipose fat and blood glucose from the liver, and are a major component of human skin oils. (Wikipedia) De novo biosynthesis of triglycerides is also known as the phosphatidic acid pathway, and it is mainly associated with the liver and adipose tissue. All membrane-localized enzymes are coloured dark green in the image. First, dihydroxyacetone phosphate (or glycerone phosphate) from glycolysis is used by the cytosolic enzyme glycerol-3-phosphate dehydrogenase [NAD(+)] to synthesize sn-glycerol 3-phosphate. Second, the mitochondrial outer membrane enzyme glycerol-3-phosphate acyltransferase esterifies an acyl-group to the sn-1 position of sn-glycerol 3-phosphate to form 1-acyl-sn-glycerol 3-phosphate (lysophosphatidic acid or LPA). The next three steps are localized to the endoplasmic reticulum membrane. The enzyme 1-acyl-sn-glycerol-3-phosphate acyltransferase converts LPA into phosphatidic acid (1,2-diacyl-sn-glycerol 3-phosphate) by esterifying an acyl-group to the sn-2 position of the glycerol backbone. Next, magnesium-dependent phosphatidate phosphatase catalyzes the conversion of phosphatidic acid into diacylglycerol. Last, the enzyme diacylglycerol O-acyltransferase synthesizes triacylglycerol from diacylglycerol and a fatty acyl-CoA.

Proteins
Glycerol-3-phosphate acyltransferase 1, mitochondrial (GPAM, Q9HCL2); Glycerol-3-phosphate dehydrogenase [NAD(+)], cytoplasmic (GPD1, P21695); 1-acyl-sn-glycerol-3-phosphate acyltransferase alpha (AGPAT1, Q99943); Diacylglycerol O-acyltransferase 1 (DGAT1, O75907); Phosphatidate phosphatase LPIN1 (LPIN1, Q14693)

Metabolites
Coenzyme A; DG(18:3(9Z,12Z,15Z)/22:1(13Z)/0:0); Dihydroxyacetone phosphate; Erucoyl-CoA; Glycerol 3-phosphate; Hydrogen Ion; LPA(18:3(9Z,12Z,15Z)/0:0); NAD; NADH; PA(18:3(9Z,12Z,15Z)/22:1(13Z)); Phosphate; TG(18:3(9Z,12Z,15Z)/22:1(13Z)/18:3(9Z,12Z,15Z)); Water; alpha-Linolenoyl-CoA

Reactions and transport
1. NADH + Dihydroxyacetone phosphate + Hydrogen Ion => NAD + Glycerol 3-phosphate; enzyme: Glycerol-3-phosphate dehydrogenase [NAD(+)], cytoplasmic (GPD1)
2. alpha-Linolenoyl-CoA + Glycerol 3-phosphate => Coenzyme A + LPA(18:3(9Z,12Z,15Z)/0:0); enzyme: Glycerol-3-phosphate acyltransferase 1, mitochondrial (GPAM)
3. LPA(18:3(9Z,12Z,15Z)/0:0) + Erucoyl-CoA => Coenzyme A + PA(18:3(9Z,12Z,15Z)/22:1(13Z)); enzyme: 1-acyl-sn-glycerol-3-phosphate acyltransferase alpha (AGPAT1)
4. Water + PA(18:3(9Z,12Z,15Z)/22:1(13Z)) => DG(18:3(9Z,12Z,15Z)/22:1(13Z)/0:0) + Phosphate; enzyme: Phosphatidate phosphatase LPIN1 (LPIN1)
5. alpha-Linolenoyl-CoA + DG(18:3(9Z,12Z,15Z)/22:1(13Z)/0:0) => Coenzyme A + TG(18:3(9Z,12Z,15Z)/22:1(13Z)/18:3(9Z,12Z,15Z)); enzyme: Diacylglycerol O-acyltransferase 1 (DGAT1)

Linked pathways
Glycolysis via Dihydroxyacetone phosphate

References
PMID 18238778, PMID 21873652, PMID 16214399, PMID 8944226, PMID 24549054, PMID 7772607, PMID 14702039, PMID 17974005

Pathway: De Novo Triacylglycerol Biosynthesis TG(18:3(9Z,12Z,15Z)/22:1(13Z)/18:3(9Z,12Z,15Z)) (SMP0025694, PW026569)